Cardiolipin Biosynthesis CL(22:5(7Z,10Z,13Z,16Z,19Z)/22:6(4Z,7Z,10Z,13Z,16Z,19Z)/22:6(4Z,7Z,10Z,13Z,16Z,19Z)/18:1(11Z)) (SMP0072568, PW073584)

Organism: Mus musculus
Category: Metabolic

Reactions
1. NADH + Dihydroxyacetone phosphate + Hydrogen Ion => NAD + Glycerol 3-phosphate; catalyst: Glycerol-3-phosphate dehydrogenase [NAD(+)], cytoplasmic (Gpd1)
2. Clupanodonoyl-CoA + Glycerol 3-phosphate => Coenzyme A + LPA(22:5(7Z,10Z,13Z,16Z,19Z)/0:0); catalyst: Glycerol-3-phosphate acyltransferase 1, mitochondrial (Gpam)
3. Docosahexaenoyl-CoA + LPA(22:5(7Z,10Z,13Z,16Z,19Z)/0:0) => Coenzyme A + PA(22:5(7Z,10Z,13Z,16Z,19Z)/22:6(4Z,7Z,10Z,13Z,16Z,19Z)); catalyst: 1-acyl-sn-glycerol-3-phosphate acyltransferase epsilon (Agpat5)
4. Transport: PA(22:5(7Z,10Z,13Z,16Z,19Z)/22:6(4Z,7Z,10Z,13Z,16Z,19Z)) [Mitochondrial Outer Membrane] => PA(22:5(7Z,10Z,13Z,16Z,19Z)/22:6(4Z,7Z,10Z,13Z,16Z,19Z)) [Mitochondrial Inner Membrane]
5. Cytidine triphosphate + PA(22:5(7Z,10Z,13Z,16Z,19Z)/22:6(4Z,7Z,10Z,13Z,16Z,19Z)) => Pyrophosphate + CDP-DG(22:5(7Z,10Z,13Z,16Z,19Z)/22:6(4Z,7Z,10Z,13Z,16Z,19Z)); catalyst: Phosphatidate cytidylyltransferase 2 (Cds2); EC 2.7.7.41
6. CDP-DG(22:5(7Z,10Z,13Z,16Z,19Z)/22:6(4Z,7Z,10Z,13Z,16Z,19Z)) + Glycerol 3-phosphate => Cytidine monophosphate + PGP(22:5(7Z,10Z,13Z,16Z,19Z)/22:6(4Z,7Z,10Z,13Z,16Z,19Z)); catalyst: CDP-diacylglycerol--glycerol-3-phosphate 3-phosphatidyltransferase, mitochondrial (Pgs1); EC 2.7.8.5
7. Water + PGP(22:5(7Z,10Z,13Z,16Z,19Z)/22:6(4Z,7Z,10Z,13Z,16Z,19Z)) => Phosphate + PG(22:5(7Z,10Z,13Z,16Z,19Z)/22:6(4Z,7Z,10Z,13Z,16Z,19Z)); catalyst: Phosphatidylglycerophosphatase and protein-tyrosine phosphatase 1 (Ptpmt1)
8. CDP-DG(22:6(4Z,7Z,10Z,13Z,16Z,19Z)/18:1(11Z)) + PG(22:5(7Z,10Z,13Z,16Z,19Z)/22:6(4Z,7Z,10Z,13Z,16Z,19Z)) => Cytidine monophosphate + CL(22:5(7Z,10Z,13Z,16Z,19Z)/22:6(4Z,7Z,10Z,13Z,16Z,19Z)/22:6(4Z,7Z,10Z,13Z,16Z,19Z)/18:1(11Z)); catalyst: Cardiolipin synthase (CMP-forming) (Crls1)

Linked pathways
Glycolysis via Dihydroxyacetone phosphate

Proteins
Glycerol-3-phosphate acyltransferase 1, mitochondrial (Gpam, Q61586); Phosphatidylglycerophosphatase and protein-tyrosine phosphatase 1 (Ptpmt1, Q66GT5); CDP-diacylglycerol--glycerol-3-phosphate 3-phosphatidyltransferase, mitochondrial (Pgs1, Q8BHF7); Phosphatidate cytidylyltransferase 2 (Cds2, Q99L43); 1-acyl-sn-glycerol-3-phosphate acyltransferase epsilon (Agpat5, Q9D1E8); Cardiolipin synthase (CMP-forming) (Crls1, Q80ZM8); Glycerol-3-phosphate dehydrogenase [NAD(+)], cytoplasmic (Gpd1, P13707)

Metabolites
CDP-DG(22:5(7Z,10Z,13Z,16Z,19Z)/22:6(4Z,7Z,10Z,13Z,16Z,19Z)); CDP-DG(22:6(4Z,7Z,10Z,13Z,16Z,19Z)/18:1(11Z)); CL(22:5(7Z,10Z,13Z,16Z,19Z)/22:6(4Z,7Z,10Z,13Z,16Z,19Z)/22:6(4Z,7Z,10Z,13Z,16Z,19Z)/18:1(11Z)); Clupanodonoyl-CoA; Coenzyme A; Cytidine monophosphate; Cytidine triphosphate; Dihydroxyacetone phosphate; Docosahexaenoyl-CoA; Glycerol 3-phosphate; Hydrogen Ion; LPA(22:5(7Z,10Z,13Z,16Z,19Z)/0:0); NAD; NADH; PA(22:5(7Z,10Z,13Z,16Z,19Z)/22:6(4Z,7Z,10Z,13Z,16Z,19Z)); PG(22:5(7Z,10Z,13Z,16Z,19Z)/22:6(4Z,7Z,10Z,13Z,16Z,19Z)); PGP(22:5(7Z,10Z,13Z,16Z,19Z)/22:6(4Z,7Z,10Z,13Z,16Z,19Z)); Phosphate; Pyrophosphate; Water

Summary
Cardiolipin (CL) is an important component of the inner mitochondrial membrane where it constitutes about 20% of the total lipid composition. It is essential for the optimal function of numerous enzymes that are involved in mitochondrial energy metabolism (Wikipedia). Cardiolipin biosynthesis occurs mainly in the mitochondria, but there also exists an alternative synthesis route for CDP-diacylglycerol that takes place in the endoplasmic reticulum. This second route may supplement this pathway. All membrane-localized enzymes are coloured dark green in the image. First, dihydroxyacetone phosphate (or glycerone phosphate) from glycolysis is used by the cytosolic enzyme glycerol-3-phosphate dehydrogenase [NAD(+)] to synthesize sn-glycerol 3-phosphate. Second, the mitochondrial outer membrane enzyme glycerol-3-phosphate acyltransferase esterifies an acyl-group to the sn-1 position of sn-glycerol 3-phosphate to form 1-acyl-sn-glycerol 3-phosphate (lysophosphatidic acid or LPA). Third, the enzyme 1-acyl-sn-glycerol-3-phosphate acyltransferase converts LPA into phosphatidic acid (PA or 1,2-diacyl-sn-glycerol 3-phosphate) by esterifying an acyl-group to the sn-2 position of the glycerol backbone. PA is then transferred to the inner mitochondrial membrane to continue cardiolipin synthesis. Fourth, magnesium-dependent phosphatidate cytidylyltransferase catalyzes the conversion of PA into CDP-diacylglycerol. Fifth, CDP-diacylglycerol--glycerol-3-phosphate 3-phosphatidyltransferase synthesizes phosphatidylglycerophosphate (PGP). Sixth, phosphatidylglycerophosphatase and protein-tyrosine phosphatase dephosphorylates PGP to form phosphatidylglycerol (PG). Last, cardiolipin synthase catalyzes the synthesis of cardiolipin by transferring a phosphatidyl group from a second CDP-diacylglycerol to PG. It requires a divalent metal cation cofactor.